Cardiolipin Biosynthesis CL(13:0/a-13:0/a-21:0/25:0) (PW197957)

Organism: Homo sapiens
Category: Metabolic

Description:
Cardiolipin (CL) is an important component of the inner mitochondrial membrane where it constitutes about 20% of the total lipid composition. It is essential for the optimal function of numerous enzymes that are involved in mitochondrial energy metabolism (Wikipedia). Cardiolipin biosynthesis occurs mainly in the mitochondria, but there also exists an alternative synthesis route for CDP-diacylglycerol that takes place in the endoplasmic reticulum. This second route may supplement this pathway. All membrane-localized enzymes are coloured dark green in the image. First, dihydroxyacetone phosphate (or glycerone phosphate) from glycolysis is used by the cytosolic enzyme glycerol-3-phosphate dehydrogenase [NAD(+)] to synthesize sn-glycerol 3-phosphate. Second, the mitochondrial outer membrane enzyme glycerol-3-phosphate acyltransferase esterifies an acyl-group to the sn-1 position of sn-glycerol 3-phosphate to form 1-acyl-sn-glycerol 3-phosphate (lysophosphatidic acid or LPA). Third, the enzyme 1-acyl-sn-glycerol-3-phosphate acyltransferase converts LPA into phosphatidic acid (PA or 1,2-diacyl-sn-glycerol 3-phosphate) by esterifying an acyl-group to the sn-2 position of the glycerol backbone. PA is then transferred to the inner mitochondrial membrane to continue cardiolipin synthesis. Fourth, magnesium-dependent phosphatidate cytidylyltransferase catalyzes the conversion of PA into CDP-diacylglycerol. Fifth, CDP-diacylglycerol--glycerol-3-phosphate 3-phosphatidyltransferase synthesizes phosphatidylglycerophosphate (PGP). Sixth, phosphatidylglycerophosphatase and protein-tyrosine phosphatase dephosphorylates PGP to form phosphatidylglycerol (PG). Last, cardiolipin synthase catalyzes the synthesis of cardiolipin by transferring a phosphatidyl group from a second CDP-diacylglycerol to PG. It requires a divalent metal cation cofactor.

References:
PMID 16678169, PMID 21173190, PMID 22409430, PMID 18238778, PMID 16460752